Pentose phosphate pathway in Latilactobacillus curvatus
Subsystem of Latilactobacillus_curvatus_ELA204029_testmultiplegenomes (TheMEMOLab/SalmonMicrobialGenomeAtlas_SMGA), a genome-scale metabolic model of Latilactobacillus curvatus. It holds 10 reactions and 9 genes.
The model file names no subsystems; reactions are grouped by the subsystem or pathway that their identifiers have in BiGG, VMH, KEGG or MetaCyc, so a group may be only a fragment of its pathway.

1. ATP D ribose 5 phosphotransferase (R_rxn00772), EC 2.7.1.15
   ATP + D-Ribose → ADP + H+ + Alpha-D-Ribose 5-phosphate  (cytosol)
   Genes: Latilactobacillus_curvatus_ELA204029__testmultiplegenomes.RAST.CDS.1150

2. ATP D ribose 5 phosphate diphosphotransferase (R_rxn00770), EC 2.7.6.1
   ATP + Alpha-D-Ribose 5-phosphate ⇌ H+ + AMP + 5-Phospho-alpha-D-ribose 1-diphosphate  (cytosol)
   Genes: Latilactobacillus_curvatus_ELA204029__testmultiplegenomes.RAST.CDS.995

3. D ribose 5 phosphate aldose ketose isomerase (R_rxn00777), EC 5.3.1.6
   Alpha-D-Ribose 5-phosphate ⇌ D-Ribulose 5-phosphate  (cytosol)
   Genes: Latilactobacillus_curvatus_ELA204029__testmultiplegenomes.RAST.CDS.251

4. D Ribulose 5 phosphate 3 epimerase (R_rxn01116), EC 5.1.3.1
   D-Ribulose 5-phosphate ⇌ D-Xylulose 5-phosphate  (cytosol)
   Genes: Latilactobacillus_curvatus_ELA204029__testmultiplegenomes.RAST.CDS.486

5. D Xylulose 5 phosphate D glyceraldehyde 3 phosphate lyase adding phosphate acetyl phosphate forming (R_rxn01187), EC 4.1.2.22, 4.1.2.9
   Phosphate + D-Xylulose 5-phosphate → H2O + Acetyl phosphate + Glyceraldehyde 3-phosphate  (cytosol)
   Genes: Latilactobacillus_curvatus_ELA204029__testmultiplegenomes.RAST.CDS.226

6. ATP D Gluconate 6 phosphotransferase (R_rxn01275), EC 2.7.1.12
   ATP + D-Gluconate → ADP + H+ + 6-Phospho-D-gluconate  (cytosol)
   Genes: Latilactobacillus_curvatus_ELA204029__testmultiplegenomes.RAST.CDS.230

7. 6 phospho D gluconate NADP plus 2 oxidoreductase decarboxylating (R_rxn01115), EC 1.1.1.351, 1.1.1.44
   Nicotinamide adenine dinucleotide phosphate + 6-Phospho-D-gluconate → CO2 + Nicotinamide adenine dinucleotide phosphate - reduced + D-Ribulose 5-phosphate  (cytosol)
   Genes: (Latilactobacillus_curvatus_ELA204029__testmultiplegenomes.RAST.CDS.776 or Latilactobacillus_curvatus_ELA204029__testmultiplegenomes.RAST.CDS.229) or (Latilactobacillus_curvatus_ELA204029__testmultiplegenomes.RAST.CDS.776 or Latilactobacillus_curvatus_ELA204029__testmultiplegenomes.RAST.CDS.229)

8. sedoheptulose 7 phosphate D glyceraldehyde 3 phosphate glyceronetransferase (R_rxn01333), EC 2.2.1.2
   D-Fructose 6-phosphate + D-Erythrose 4-phosphate → Glyceraldehyde 3-phosphate + Sedoheptulose 7-phosphate  (cytosol)
   Genes: unknown gene

9. 6 Phospho D glucono 1 5 lactone lactonohydrolase (R_rxn01476), EC 3.1.1.31
   H2O + 6-phospho-D-glucono-1,5-lactone → H+ + 6-Phospho-D-gluconate  (cytosol)
   Genes: Latilactobacillus_curvatus_ELA204029__testmultiplegenomes.RAST.CDS.312

10. R02750 (R_rxn01987), EC 2.7.1.15
   ADP + H+ + 2-Deoxy-D-ribose 5-phosphate ⇌ ATP + Deoxyribose  (cytosol)
   Genes: Latilactobacillus_curvatus_ELA204029__testmultiplegenomes.RAST.CDS.1150